Cell Envelope Biosynthesis, Cellulose Metabolism in an organism or community that the file does not name
Subsystem of SRR9222310.asm1 (Gibbons-Lab/2021_microbiome_course_data), a genome-scale metabolic model of an organism or community that the file does not name. It holds 3 reactions and 1 gene.
The model file names no subsystems; reactions are grouped by the subsystem or pathway that their identifiers have in BiGG, VMH, KEGG or MetaCyc, so a group may be only a fragment of its pathway.

1. Cellulose synthase  UDP forming (CELLS)
   H2O [cytosol] + 4 UDPglucose [cytosol] -> Cellulose (n=4 repeating units) [periplasm] + 4 H+ [cytosol] + 4 UDP [cytosol]
   Genes: k141_49_86

2. Endo 1 4 D glucanase cellolose (CELASEpp)
   Cellulose (n=4 repeating units) + H2O -> 2 Cellobiose  (periplasm)

3. Beta glucosidase  periplasmic (BGLApp)
   Cellobiose + H2O -> 2 D-Glucose  (periplasm)